Galactose metabolism in Methanocorpusculum labreanum (strain ATCC 43576 / DSM 4855 / Z)
Subsystem of Path2Models BMID000000140416, a genome-scale metabolic model of Methanocorpusculum labreanum (strain ATCC 43576 / DSM 4855 / Z). It holds 6 reactions and 8 genes.
The model assigns no subsystems; reactions are grouped by the KEGG pathway of their KEGG reaction, so a group may be only a fragment of its pathway. Arrows are two-way because the pipeline did not curate directions.

- alpha-D-glucose 6-phosphate(2-) ⇌ alpha-D-glucose 1-phosphate(2-) in the intracellular. alpha-D-Glucose 1-phosphate 1,6-phosphomutase (EC 5.4.2.10, 5.4.2.2, 5.4.2.5, 5.4.2.6, 5.4.2.8), encoded by glmM [Mlab_0785] or MetaCyc_GH7C_809_MONOMER.
- H(+) + diphosphate(3-) + UDP-D-glucose(2-) ⇌ H(+) + UTP (3-) + alpha-D-glucose 1-phosphate(2-) in the intracellular. UTP:alpha-D-glucose-1-phosphate uridylyltransferase (EC 2.7.7.9), encoded by galU [Mlab_0899] or MetaCyc_GH7C_926_MONOMER.
- H(+) + alpha-D-glucose 6-phosphate(2-) + ADP ⇌ ATP + alpha-D-glucose in the intracellular. ATP:alpha-D-glucose 6-phosphotransferase (EC 2.7.1.1, 2.7.1.2), encoded by MLAB_RS08835 [Mlab_1668].
- H2O + alpha-D-glucose 6-phosphate(2-) ⇌ phosphate + alpha-D-glucose in the intracellular. alpha-D-Glucose 6-phosphate phosphohydrolase (EC 3.1.3.9), encoded by MLAB_RS08835 [Mlab_1668].
- UDP-D-glucose(2-) ⇌ UDP-alpha-D-galactose in the intracellular. UDP-glucose 4-epimerase (EC 5.1.3.2), encoded by MLAB_RS04395 [Mlab_0837] or MLAB_RS04800 [Mlab_0910].
- UDP-alpha-D-galactose ⇌ UDP-alpha-D-galactofuranose in the intracellular. UDP-D-galactopyranose furanomutase (EC 5.4.99.9), encoded by MetaCyc_GH7C_993_MONOMER.

Genes: glmM, MetaCyc_GH7C_809_MONOMER, MLAB_RS08835, galU, MetaCyc_GH7C_926_MONOMER, MLAB_RS04395, MLAB_RS04800, MetaCyc_GH7C_993_MONOMER